Cardiolipin Biosynthesis CL(i-16:0/17:0/18:2(9Z,11Z)/25:0) (PW323593)

Organism: Mus musculus
Category: Metabolic
Propagated by homology from PW239591

Description:
Cardiolipin (CL) is an important component of the inner mitochondrial membrane where it constitutes about 20% of the total lipid composition. It is essential for the optimal function of numerous enzymes that are involved in mitochondrial energy metabolism (Wikipedia). Cardiolipin biosynthesis occurs mainly in the mitochondria, but there also exists an alternative synthesis route for CDP-diacylglycerol that takes place in the endoplasmic reticulum. This second route may supplement this pathway. All membrane-localized enzymes are coloured dark green in the image. First, dihydroxyacetone phosphate (or glycerone phosphate) from glycolysis is used by the cytosolic enzyme glycerol-3-phosphate dehydrogenase [NAD(+)] to synthesize sn-glycerol 3-phosphate. Second, the mitochondrial outer membrane enzyme glycerol-3-phosphate acyltransferase esterifies an acyl-group to the sn-1 position of sn-glycerol 3-phosphate to form 1-acyl-sn-glycerol 3-phosphate (lysophosphatidic acid or LPA). Third, the enzyme 1-acyl-sn-glycerol-3-phosphate acyltransferase converts LPA into phosphatidic acid (PA or 1,2-diacyl-sn-glycerol 3-phosphate) by esterifying an acyl-group to the sn-2 position of the glycerol backbone. PA is then transferred to the inner mitochondrial membrane to continue cardiolipin synthesis. Fourth, magnesium-dependent phosphatidate cytidylyltransferase catalyzes the conversion of PA into CDP-diacylglycerol. Fifth, CDP-diacylglycerol--glycerol-3-phosphate 3-phosphatidyltransferase synthesizes phosphatidylglycerophosphate (PGP). Sixth, phosphatidylglycerophosphatase and protein-tyrosine phosphatase dephosphorylates PGP to form phosphatidylglycerol (PG). Last, cardiolipin synthase catalyzes the synthesis of cardiolipin by transferring a phosphatidyl group from a second CDP-diacylglycerol to PG. It requires a divalent metal cation cofactor.

Proteins:
Glycerol-3-phosphate dehydrogenase [NAD(+)], cytoplasmic (Gpd1, P13707); Glycerol-3-phosphate dehydrogenase [NAD(+)], cytoplasmic (Gpd1, Q5DTS5); 1-Acyl-sn-glycerol-3-phosphate acyltransferase epsilon (Agpat5, Q9D1E8); 1-acyl-sn-glycerol-3-phosphate acyltransferase epsilon (Agpat5, Q8CGN6); Phosphatidate cytidylyltransferase 2 (Cds2, Q99L43); Phosphatidate cytidylyltransferase 2 (Cds2, Q6NSU1); CDP-diacylglycerol--glycerol-3-phosphate 3-phosphatidyltransferase, mitochondrial (Pgs1, Q8BHF7); CDP-diacylglycerol--glycerol-3-phosphate 3-phosphatidyltransferase, mitochondrial (Pgs1, Q8R4R7); Phosphatidylglycerophosphatase and protein-tyrosine phosphatase 1 (Ptpmt1, Q66GT5); Phosphatidylglycerophosphatase and protein-tyrosine phosphatase 1 (Ptpmt1, Q9D622); Glycerol-3-phosphate acyltransferase; Cardiolipin synthase

Genes in the diagram:
Gpam, Crls1

Metabolites:
Coenzyme A; Cytidine monophosphate; Cytidine triphosphate; Dihydroxyacetone phosphate; Glycerol 3-phosphate; Heptadecanoyl-CoA; Hydrogen Ion; Isohexadecanoyl-CoA; NAD; NADH; PG(16:0/16:0); Phosphate; Pyrophosphate; Water

Reactions among these elements:
1. Dihydroxyacetone phosphate + NADH => Glycerol 3-phosphate + NAD; catalyst: Glycerol-3-phosphate dehydrogenase [NAD(+)], cytoplasmic (Gpd1)